A KEGG organism pathway
Organism: Shewanella sp. H8 (Prokaryotes > Bacteria > other Gammaproteobacteria > Shewanella)
The steps and any description are KEGG's general ones. This genome's genes are matched to them by orthology.

[Genes]
  ABIS04_03425: 5-formyltetrahydrofolate cyclo-ligase [K01934; EC 6.3.3.2]
  folA (ABIS04_04120): (GenBank) type 3 dihydrofolate reductase [K00287; EC 1.5.1.3]
  glyA (ABIS04_14050): (GenBank) serine hydroxymethyltransferase [K00600; EC 2.1.2.1]
  ABIS04_04785: thymidylate synthase [K00560; EC 2.1.1.45]
  metH (ABIS04_14810): (GenBank) methionine synthase [K00548; EC 2.1.1.13]

This pathway is Folate transport and metabolism - Shewanella sp. H8.
KEGG pathway sheh04981
Class: Organismal Systems > Digestive system
